Organism: Homo sapiens
Category: Metabolite Pathway / Metabolic

## Summary
A triglyceride (TG, triacylglycerol, TAG, or triacylglyceride) is an ester derived from glycerol and three fatty acids. Triglycerides are the main constituents of body fat in humans and other animals, as well as vegetable fat. They are also present in the blood to enable the bidirectional transference of adipose fat and blood glucose from the liver, and are a major component of human skin oils. (Wikipedia) De novo biosynthesis of triglycerides is also known as the phosphatidic acid pathway, and it is mainly associated with the liver and adipose tissue. All membrane-localized enzymes are coloured dark green in the image. First, dihydroxyacetone phosphate (or glycerone phosphate) from glycolysis is used by the cytosolic enzyme glycerol-3-phosphate dehydrogenase [NAD(+)] to synthesize sn-glycerol 3-phosphate. Second, the mitochondrial outer membrane enzyme glycerol-3-phosphate acyltransferase esterifies an acyl-group to the sn-1 position of sn-glycerol 3-phosphate to form 1-acyl-sn-glycerol 3-phosphate (lysophosphatidic acid or LPA). The next three steps are localized to the endoplasmic reticulum membrane. The enzyme 1-acyl-sn-glycerol-3-phosphate acyltransferase converts LPA into phosphatidic acid (1,2-diacyl-sn-glycerol 3-phosphate) by esterifying an acyl-group to the sn-2 position of the glycerol backbone. Next, magnesium-dependent phosphatidate phosphatase catalyzes the conversion of phosphatidic acid into diacylglycerol. Last, the enzyme diacylglycerol O-acyltransferase synthesizes triacylglycerol from diacylglycerol and a fatty acyl-CoA.

## Reactions and transport
1. NADH + Dihydroxyacetone phosphate + Hydrogen Ion => NAD + Glycerol 3-phosphate; catalyst: Glycerol-3-phosphate dehydrogenase [NAD(+)], cytoplasmic (GPD1)
2. Decanoyl-CoA + Glycerol 3-phosphate => Coenzyme A + LPA(10:0/0:0); catalyst: Glycerol-3-phosphate acyltransferase 1, mitochondrial (GPAM)
3. Eicosanoyl-CoA + LPA(10:0/0:0) => Coenzyme A + PA(10:0/20:0); catalyst: 1-acyl-sn-glycerol-3-phosphate acyltransferase alpha (AGPAT1)
4. Water + PA(10:0/20:0) => DG(10:0/20:0/0:0) + Phosphate; catalyst: Phosphatidate phosphatase LPIN1 (LPIN1)
5. DG(10:0/20:0/0:0) + Isododecanoyl-CoA => Coenzyme A + TG(10:0/20:0/i-12:0); catalyst: Diacylglycerol O-acyltransferase 1 (DGAT1)

## Linked pathways
Glycolysis via Dihydroxyacetone phosphate

## Proteins
Glycerol-3-phosphate acyltransferase 1, mitochondrial (GPAM, Q9HCL2); Glycerol-3-phosphate dehydrogenase [NAD(+)], cytoplasmic (GPD1, P21695); 1-acyl-sn-glycerol-3-phosphate acyltransferase alpha (AGPAT1, Q99943); Diacylglycerol O-acyltransferase 1 (DGAT1, O75907); Phosphatidate phosphatase LPIN1 (LPIN1, Q14693)

## Metabolites
Coenzyme A; DG(10:0/20:0/0:0); Decanoyl-CoA; Dihydroxyacetone phosphate; Eicosanoyl-CoA; Glycerol 3-phosphate; Hydrogen Ion; Isododecanoyl-CoA; LPA(10:0/0:0); NAD; NADH; PA(10:0/20:0); Phosphate; TG(10:0/20:0/i-12:0); Water

## References
PMID 18238778, PMID 21873652, PMID 16214399, PMID 8944226, PMID 24549054, PMID 7772607, PMID 14702039, PMID 17974005

Pathway: De Novo Triacylglycerol Biosynthesis TG(10:0/20:0/i-12:0) (SMP0031859, PW032758)